Coenzyme A Biosynthesis; Branched Chain Amino Acid Biosynthesis in an organism or community that the file does not name
Subsystem of 2015_08_10_model (marichards/methanococcus), a genome-scale metabolic model of an organism or community that the file does not name. It holds 5 reactions and 2 genes.

reaction | equation | compartment | EC | gene rule | PMID
rxn03435_c0: (R)-2,3-Dihydroxy-3-methylpentanoate:NADP+ oxidoreductase | NADP + 2_3-Dihydroxy-3-methylvalerate ⇌ H + NADPH + R-3-Hydroxy-3-methyl-2-oxopentanoate | cytosol | 1.1.1.86 | mmp0654 | -
rxn03436_c0: (S)-2-Aceto-2-hydroxybutanoate:NADP+ oxidoreductase (isomerizing) | 2-Aceto-2-hydroxybutanoate ⇌ R-3-Hydroxy-3-methyl-2-oxopentanoate | cytosol | 1.1.1.86, 5.4.99.3 | mmp0654 | -
rxn02186_c0: 2,3-Dihydroxy-3-methylbutanoate:NADP+ oxidoreductase (isomerizing) | H + NADPH + ALCTT ⇌ NADP + 2_3-Dihydroxy-isovalerate | cytosol | 1.1.1.86 | mmp0654 | -
rxn03068_c0: (R)-2,3-Dihydroxy-3-methylbutanoate:NADP+ oxidoreductase | NADP + 2_3-Dihydroxy-isovalerate ⇌ H + NADPH + 2-Oxo-3-hydroxyisovalerate | cytosol | 1.1.1.86 | mmp0654 | -
rxn01790_c0: (R)-Pantoate:NADP+ 2-oxidoreductase | NADP + Pantoate ⇌ H + NADPH + 2-Dehydropantoate | cytosol | 1.1.1.169 | mmp0672 or mmp0654 | -

Genes: mmp0654, mmp0672